Nocardia farcinica IFM 10152 SEED model (ModelSEED/ProjectNotebooks): genome-scale metabolic model of Nocardia farcinica IFM 10152
File Nocardia farcinica IFM 10152.xml in the GitHub repository ModelSEED/ProjectNotebooks.

The model has 1168 reactions, 1146 metabolites and 876 genes. Metabolites by compartment: cytosol 1019, extracellular 127.

Subsystems (reactions, genes):
- Reactions with no subsystem: 572, 454
- Exchange and demand reactions: 64, 0
- Fatty Acid Biosynthesis FASII: 32, 26
- Coenzyme B12 biosynthesis: 24, 13
- Purine conversions: 23, 16
- pyrimidine conversions: 19, 12
- Folate Biosynthesis: 18, 11
- Methionine Biosynthesis: 17, 13
- TCA Cycle: 16, 22
- Mevalonate Branch of Isoprenoid Biosynthesis: 14, 14
- Branched-Chain Amino Acid Biosynthesis: 13, 13
- Heme and Siroheme Biosynthesis: 12, 9
- De Novo Purine Biosynthesis: 11, 13
- Coenzyme A Biosynthesis: 10, 12
- Arginine Biosynthesis: 9, 8
- Isoleucine degradation: 9, 52
- NAD and NADP cofactor biosynthesis global: 9, 10
- Histidine Biosynthesis: 9, 12
- Leucine Degradation and HMG-CoA Metabolism: 9, 14
- Riboflavin, FMN and FAD metabolism: 8, 10
- Valine degradation: 8, 16
- n-Phenylalkanoic acid degradation: 8, 34
- Tryptophan synthesis: 8, 7
- Common Pathway For Synthesis of Aromatic Compounds (DAHP synthase to chorismate): 7, 9
- Aromatic amino acid degradation: 7, 9
- Pterin biosynthesis: 6, 5
- Inorganic Sulfur Assimilation: 6, 12
- Glycerol and Glycerol-3-phosphate Uptake and Utilization: 6, 5
- Formaldehyde assimilation: Ribulose monophosphate pathway: 6, 6
- Glutamine, Glutamate, Aspartate and Asparagine Biosynthesis: 6, 13
- Lysine Biosynthesis DAP Pathway: 6, 9
- Menaquinone and Phylloquinone Biosynthesis: 6, 8
- Pentose phosphate pathway: 5, 6
- Pyruvate metabolism II: acetyl-CoA, acetogenesis from pyruvate: 5, 15
- Glycolysis and Gluconeogenesis: 5, 5
- Pyridoxin (Vitamin B6) Biosynthesis: 5, 5
- Proline Synthesis: 5, 4
- Cobalamin synthesis: 5, 5
- Deoxyribose and Deoxynucleoside Catabolism: 5, 5
- Histidine Degradation: 5, 5
- Thiamin biosynthesis: 5, 4
- Phenylalanine and Tyrosine Branches from Chorismate: 5, 4
- Threonine degradation: 4, 4
- Methionine Salvage: 4, 5
- Polyamine Metabolism: 4, 4
- LOS core oligosaccharide biosynthesis: 4, 3
- Catechol branch of beta-ketoadipate pathway: 4, 5
- Biotin biosynthesis: 4, 5
- Pyruvate metabolism I: anaplerotic reactions, PEP: 4, 4
- Threonine and Homoserine Biosynthesis: 4, 4
- MLST: 4, 3
- Fermentations: Mixed acid: 3, 13
- Acetyl-CoA fermentation to Butyrate: 3, 3
- Sialic Acid Metabolism: 3, 2
- Butanol Biosynthesis: 3, 36
- dTDP-rhamnose synthesis: 3, 3
- Inositol catabolism: 3, 3
- Arginine and Ornithine Degradation: 3, 4
- Isoprenoid Biosynthesis: 3, 2
- Serine Biosynthesis: 3, 7
- One-carbon metabolism by tetrahydropterines: 3, 3
- Glycine cleavage system: 3, 6
- L-rhamnose utilization: 3, 3
- Proline, 4-hydroxyproline uptake and utilization: 3, 2
- Entner-Doudoroff Pathway: 3, 2
- Glycerolipid and Glycerophospholipid Metabolism in Bacteria: 3, 20
- Biphenyl Degradation: 2, 4
- Di-Inositol-Phosphate biosynthesis: 2, 3
- Methylcitrate cycle: 2, 4
- D-galactarate, D-glucarate and D-glycerate catabolism: 2, 2
- Trehalose Biosynthesis: 2, 2
- Fermentations: Lactate: 2, 2
- Alanine biosynthesis: 2, 3
- Ubiquinone Biosynthesis: 2, 6
- Sucrose Metabolism: 2, 3
- Carotenoids: 2, 3
- Maltose and Maltodextrin Utilization: 2, 2
- Mannose Metabolism: 2, 2
- Urea decomposition: 2, 4
- Chitin and N-acetylglucosamine utilization: 1, 1
- Methicillin resistance in Staphylococci: 1, 1
- Siderophore enterobactin biosynthesis and ferric enterbactin transport: 1, 1
- Lysine degradation: 1, 1
- D-Tagatose and Galactitol Utilization: 1, 3
- Fructose utilization: 1, 2
- Protein Acetylation and Deacetylation in Bacteria: 1, 4
- Pyruvate Alanine Serine Interconversions: 1, 1
- Protection from Reactive Oxygen Species: 1, 3
- Methylglyoxal Metabolism: 1, 2
- Ribitol, Xylitol, Arabitol, Mannitol and Sorbitol utilization: 1, 1
- Hexitol degradation: 1, 1
- Calvin-Benson cycle: 1, 1
- Glyoxylate bypass: 1, 1
- Respiratory dehydrogenases 1: 1, 4
- Glu-tRNA(Gln) transamidation: 1, 1
- Chorismate Synthesis: 1, 1
- tRNA modification Archaea Henri: 1, 2
- Propionyl-CoA to Succinyl-CoA Module: 1, 2
- Teichoic and lipoteichoic acids biosynthesis: 1, 1
- Nudix proteins (nucleoside triphosphate hydrolases): 1, 2
- Threonine anaerobic catabolism gene cluster: 1, 1
- Lactose and Galactose Uptake and Utilization: 1, 1
- N-linked Glycosylation in Bacteria: 1, 2
- D-ribose utilization: 1, 2
- Phenylalanine synthesis: 1, 1
- Serine-glyoxylate cycle: 1, 1
- Propanediol utilization: 1, 1
- Ethanolamine utilization: 1, 2
- tRNA processing: 1, 6
- Acetoin, butanediol metabolism: 1, 1
- Terminal cytochrome C oxidases: 1, 3
- Glyoxylate Synthesis: 1, 1

Biomass reaction Biomass: 40 H2O + 40 ATP + 3.43312e-06 NAD + 3.06711e-06 NADP + 2.97477e-06 CoA + 1.29132e-05 PPi + 2.90259e-06 FAD + 9.23873e-06 Pyridoxal phosphate + 5.69606e-06 S-Adenosyl-L-methionine + 6.56858e-06 AMP + 3.70151e-06 Heme + 4.13223e-05 Mn2+ + 5.15358e-06 GDP + 3.4965e-05 Zn2+ + 4.37063e-06 GTP + 7.05816e-06 CMP + 2.36742e-05 Sulfate + 4.73485e-06 CTP + 5.37288e-06 TPP + 3.6075e-05 Cu2+ + 5.68182e-05 Ca2+ + 5.13031e-06 Tetrahydrofolate + 5.66765e-06 CDP + 6.49351e-05 Cl- + 2.52525e-05 Putrescine + 6.27825e-06 GMP + 3.85208e-05 Co2+ + 1.43935e-06 Calomide + 4.82532e-06 10-Formyltetrahydrofolate + 5.82751e-05 K+ + 6.04449e-06 Riboflavin + 9.4697e-05 Mg + 1.53563e-05 Spermidine + 4.97315e-06 5-Methyltetrahydrofolate + 2.503e-06 Siroheme + 1.42401e-05 Bactoprenyl diphosphate + 4.05844e-05 Fe2+ + 4.05844e-05 fe3 + 9.86497e-07 tcam + 0.025 DNA + 0.05 mRNA + 0.5 Protein + 6.36618e-06 ACP + 3.2375e-06 2-Demethylmenaquinone 8 + 3.1742e-06 Menaquinone 8 + 3.34672e-05 phosphatidylethanolamine dioctadecanoyl + 6.6387e-06 Peptidoglycan polymer (n subunits) + 1.57353e-06 glycerol teichoic acid (n=45), linked, unsubstituted + 1.13852e-06 glycerol teichoic acid (n=45), linked, D-ala substituted + 8.40653e-07 glycerol teichoic acid (n=45), linked, glucose substituted + 3.47705e-05 Diisoheptadecanoylphosphatidylethanolamine + 3.47705e-05 Dianteisoheptadecanoylphosphatidylethanolamine + 2.84803e-06 Stearoyllipoteichoic acid (n=24), linked, unsubstituted + 2.8654e-06 Isoheptadecanoyllipoteichoic acid (n=24), linked, unsubstituted + 2.8654e-06 Anteisoheptadecanoyllipoteichoic acid (n=24), linked, unsubstituted + 1.54653e-06 Stearoyllipoteichoic acid (n=24), linked, glucose substituted + 1.55164e-06 Isoheptadecanoyllipoteichoic acid (n=24), linked, glucose substituted + 1.55164e-06 Anteisoheptadecanoyllipoteichoic acid (n=24), linked, glucose substituted + 1.38621e-06 Stearoyllipoteichoic acid (n=24), linked, N-acetyl-D-glucosamine + 1.39031e-06 Isoheptadecanoyllipoteichoic acid (n=24), linked, N-acetyl-D-glucosamine + 1.39031e-06 Anteisoheptadecanoyllipoteichoic acid (n=24), linked, N-acetyl-D-glucosamine + 2.08063e-06 Stearoyllipoteichoic acid (n=24), linked, D-alanine substituted + 2.08988e-06 Isoheptadecanoyllipoteichoic acid (n=24), linked, D-alanine substituted + 2.08988e-06 Anteisoheptadecanoyllipoteichoic acid (n=24), linked, D-alanine substituted => 40 ADP + 40 Phosphate + 40 H+ + 1.43935e-06 Dimethylbenzimidazole + 1.43935e-06 Cobinamide + Biomass + 6.36618e-06 apo-ACP + 1.01914e-05 Peptidoglycan polymer (n-1 subunits)